De Novo Triacylglycerol Biosynthesis TG(21:0/13:0/i-20:0) (SMP0105760, PW106801)

Organism: Rattus norvegicus
Category: Metabolic

Description
A triglyceride (TG, triacylglycerol, TAG, or triacylglyceride) is an ester derived from glycerol and three fatty acids. Triglycerides are the main constituents of body fat in humans and other animals, as well as vegetable fat. They are also present in the blood to enable the bidirectional transference of adipose fat and blood glucose from the liver, and are a major component of human skin oils (Wikipedia). De novo biosynthesis of triglycerides is also known as the phosphatidic acid pathway, and it is mainly associated with the liver and adipose tissue. All membrane-localized enzymes are coloured dark green in the image. First, dihydroxyacetone phosphate (or glycerone phosphate) from glycolysis is used by the cytosolic enzyme glycerol-3-phosphate dehydrogenase [NAD(+)] to synthesize sn-glycerol 3-phosphate. Second, the mitochondrial outer membrane enzyme glycerol-3-phosphate acyltransferase esterifies an acyl-group to the sn-1 position of sn-glycerol 3-phosphate to form 1-acyl-sn-glycerol 3-phosphate (lysophosphatidic acid or LPA). The next three steps are localized to the endoplasmic reticulum membrane. The enzyme 1-acyl-sn-glycerol-3-phosphate acyltransferase converts LPA into phosphatidic acid (1,2-diacyl-sn-glycerol 3-phosphate) by esterifying an acyl-group to the sn-2 position of the glycerol backbone. Next, magnesium-dependent phosphatidate phosphatase catalyzes the conversion of phosphatidic acid into diacylglycerol. Last, the enzyme diacylglycerol O-acyltransferase synthesizes triacylglycerol from diacylglycerol and a fatty acyl-CoA.

Proteins
Glycerol-3-phosphate dehydrogenase [NAD(+)] (Gpd1l, D3ZAP9); Glycerol-3-phosphate acyltransferase 2, mitochondrial (Gpat2, D3ZI76); 1-acylglycerol-3-phosphate O-acyltransferase 1; Lipin 2; Diacylglycerol O-acyltransferase 1 (Dgat1, Q9ERM3)

Metabolites
Coenzyme A; DG(21:0/13:0/0:0); Dihydroxyacetone phosphate; Glycerol 3-phosphate; Heneicosanoyl-CoA; Hydrogen Ion; Isoeicosanoyl-CoA; LPA(21:0/0:0); NAD; NADH; PA(21:0/13:0); Phosphate; TG(21:0/13:0/i-20:0); Tridecanoyl-CoA; Water

Steps
1. NADH + Dihydroxyacetone phosphate + Hydrogen Ion => NAD + Glycerol 3-phosphate; catalysed by Glycerol-3-phosphate dehydrogenase [NAD(+)], cytoplasmic (Gpd1l)
2. Heneicosanoyl-CoA + Glycerol 3-phosphate => Coenzyme A + LPA(21:0/0:0); catalysed by Glycerol-3-phosphate acyltransferase 2, mitochondrial (Gpat2)
3. Transport: LPA(21:0/0:0) [Mitochondrial Outer Membrane] => LPA(21:0/0:0) [Endoplasmic Reticulum Membrane]
4. LPA(21:0/0:0) + Tridecanoyl-CoA => Coenzyme A + PA(21:0/13:0); catalysed by 1-acylglycerol-3-phosphate O-acyltransferase 1
5. Water + PA(21:0/13:0) => Phosphate + DG(21:0/13:0/0:0); catalysed by Lipin 2
6. Isoeicosanoyl-CoA + DG(21:0/13:0/0:0) => Coenzyme A + TG(21:0/13:0/i-20:0); catalysed by Diacylglycerol O-acyltransferase (Dgat1)

Linked pathways
Glycolysis via Dihydroxyacetone phosphate